Cardiolipin Biosynthesis CL(10:0/10:0/14:0/i-21:0) (SMP0175428)

Organism: Homo sapiens
Category: Metabolite Pathway / Metabolic

Description:
Cardiolipin (CL) is an important component of the inner mitochondrial membrane where it constitutes about 20% of the total lipid composition. It is essential for the optimal function of numerous enzymes that are involved in mitochondrial energy metabolism (Wikipedia). Cardiolipin biosynthesis occurs mainly in the mitochondria, but there also exists an alternative synthesis route for CDP-diacylglycerol that takes place in the endoplasmic reticulum. This second route may supplement this pathway. All membrane-localized enzymes are coloured dark green in the image. First, dihydroxyacetone phosphate (or glycerone phosphate) from glycolysis is used by the cytosolic enzyme glycerol-3-phosphate dehydrogenase [NAD(+)] to synthesize sn-glycerol 3-phosphate. Second, the mitochondrial outer membrane enzyme glycerol-3-phosphate acyltransferase esterifies an acyl-group to the sn-1 position of sn-glycerol 3-phosphate to form 1-acyl-sn-glycerol 3-phosphate (lysophosphatidic acid or LPA). Third, the enzyme 1-acyl-sn-glycerol-3-phosphate acyltransferase converts LPA into phosphatidic acid (PA or 1,2-diacyl-sn-glycerol 3-phosphate) by esterifying an acyl-group to the sn-2 position of the glycerol backbone. PA is then transferred to the inner mitochondrial membrane to continue cardiolipin synthesis. Fourth, magnesium-dependent phosphatidate cytidylyltransferase catalyzes the conversion of PA into CDP-diacylglycerol. Fifth, CDP-diacylglycerol--glycerol-3-phosphate 3-phosphatidyltransferase synthesizes phosphatidylglycerophosphate (PGP). Sixth, phosphatidylglycerophosphatase and protein-tyrosine phosphatase dephosphorylates PGP to form phosphatidylglycerol (PG). Last, cardiolipin synthase catalyzes the synthesis of cardiolipin by transferring a phosphatidyl group from a second CDP-diacylglycerol to PG. It requires a divalent metal cation cofactor.

Reactions among these elements:
1. Dihydroxyacetone phosphate + NADH => Glycerol 3-phosphate + NAD; catalyst: Glycerol-3-phosphate dehydrogenase [NAD(+)], cytoplasmic (GPD1)
2. Decanoyl-CoA + Glycerol 3-phosphate => Coenzyme A + LysoPA(10:0/0:0); catalyst: Glycerol-3-phosphate acyltransferase (GPAM), glycerol-3-phosphate acyltransferase
3. LysoPA(10:0/0:0) + Decanoyl-CoA => Coenzyme A + PA(10:0/10:0); catalyst: 1-Acyl-sn-glycerol-3-phosphate acyltransferase epsilon

Proteins:
Glycerol-3-phosphate dehydrogenase [NAD(+)], cytoplasmic (GPD1, P21695); 1-Acyl-sn-glycerol-3-phosphate acyltransferase epsilon (AGPAT5, Q9NUQ2); Phosphatidate cytidylyltransferase 2 (CDS2, O95674); CDP-diacylglycerol--glycerol-3-phosphate 3-phosphatidyltransferase, mitochondrial (PGS1, Q32NB8); Phosphatidylglycerophosphatase and protein-tyrosine phosphatase 1 (PTPMT1, Q8WUK0); Cardiolipin synthase (CRLS1, Q9UJA2); Glycerol-3-phosphate acyltransferase

Genes in the diagram:
GPAM

Metabolites:
CDP-DG(10:0/10:0); Coenzyme A; Cytidine monophosphate; Cytidine triphosphate; Decanoyl-CoA; Dihydroxyacetone phosphate; Glycerol 3-phosphate; Hydrogen Ion; LysoPA(10:0/0:0); NAD; NADH; PA(10:0/10:0); PG(16:0/16:0); PGP(10:0/10:0); Phosphate; Pyrophosphate; Water

References:
PMID 16678169, PMID 21173190, PMID 22409430, PMID 18238778, PMID 16460752, PMID 24549054, PMID 7772607, PMID 14702039, PMID 17974005